AGORA2 Bacillus amyloliquefaciens FZB42: Fructose and mannose metabolism
Organism: Bacillus amyloliquefaciens FZB42
8 reactions and 13 genes.

- D-Fructose 1-phosphate ⇌ Dihydroxyacetone phosphate + D-Glyceraldehyde in the cytosol. D-Fructose 1-Phosphate D-Glyceraldehyde-3-Phosphate-Lyase (EC 4.1.2.13), encoded by RBAM_RS17110.
- ATP + D-Mannose → ADP + proton + D-Mannose 6-phosphate in the cytosol. Hexokinase (D-Mannose:ATP) (EC 2.7.1.1, 2.7.1.7), no gene assigned.
- D-Mannose 6-phosphate ⇌ D-Fructose 6-phosphate in the cytosol. Mannose-6-Phosphate Isomerase (EC 5.3.1.8), encoded by holA [RBAM_RS12050] or RBAM_RS02800 or RBAM_RS02760 or fliT [RBAM_RS16430] or RBAM_RS17935.
- D-Mannitol 1-phosphate + Nicotinamide adenine dinucleotide ⇌ D-Fructose 6-phosphate + proton + Nicotinamide adenine dinucleotide - reduced in the cytosol. mannitol-1-phosphate 5-dehydrogenase (EC 1.1.1.17), encoded by RBAM_RS02130.
- Water + mannotriose (beta-1,4) ⇌ D-Galactose + Melibiose in the cytosol. Alpha-galactosidase (EC 3.2.1.22), encoded by RBAM_RS13575.
- Nicotinamide adenine dinucleotide + D-glucitol → D-Fructose + proton + Nicotinamide adenine dinucleotide - reduced in the cytosol. D-Sorbitol Dehydrogenase (D-Fructose Producing) (EC 1.1.1.14, 1.1.1.15), encoded by RBAM_RS01030 or RBAM_RS03265.
- ATP + D-Fructose → ADP + D-Fructose 6-phosphate + proton in the cytosol. Hexokinase (D-Fructose:ATP) (EC 2.7.1.1, 2.7.1.4), encoded by groES [RBAM_RS03275] or RBAM_RS17930.
- D-glucose ⇌ D-Fructose in the cytosol. xylose isomerase (EC 5.3.1.5), encoded by nrdF [RBAM_RS08680].

Genes: RBAM_RS17110, groES, RBAM_RS17930, RBAM_RS02130, holA, RBAM_RS02800, RBAM_RS02760, fliT, RBAM_RS17935, RBAM_RS13575, RBAM_RS01030, RBAM_RS03265, nrdF